One subsystem of EMBL GEMs Peptostreptococcus anaerobius VPI 4330 DSM 2949, a genome-scale metabolic model of Peptostreptococcus anaerobius VPI 4330 DSM 2949: 9 reactions and 5 genes.
The model file names no subsystems; reactions are grouped by the subsystem or pathway that their identifiers have in BiGG, VMH, KEGG or MetaCyc, so a group may be only a fragment of its pathway.

1. Arginine decarboxylase, EC 4.1.1.19
   L-Arginine + H+ → Agmatine + CO2  (cytosol)
   Genes: WP_002846096.1

2. Agmatinase, EC 3.5.3.11
   Agmatine + H2O → Putrescine + Urea  (cytosol)

3. Carbamoyl-phosphate synthase (glutamine-hydrolysing), EC 6.3.5.5
   2 ATP + L-Glutamine + H2O + Bicarbonate → 2 ADP + Carbamoyl phosphate + L-Glutamate + 2 H+ + Phosphate  (cytosol)
   Genes: WP_002844223.1 and WP_002845470.1

4. Ornithine cyclodeaminase, EC 4.3.1.12
   Ornithine → Ammonium + L-Proline  (cytosol)
   Genes: WP_002846110.1

5. Ornithine Decarboxylase, EC 4.1.1.17
   H+ + Ornithine → CO2 + Putrescine  (cytosol)
   Genes: WP_002846096.1

6. Ornithine transaminase, EC 2.6.1.13
   2-Oxoglutarate + Ornithine → L-Glutamate + L-Glutamate 5-semialdehyde  (cytosol)

7. L-glutamate 5-semialdehyde dehydratase (spontaneous)
   L-Glutamate 5-semialdehyde → 1-Pyrroline-5-carboxylate + H+ + H2O  (cytosol)
   Genes: none (spontaneous)

8. Pyrroline-5-carboxylate reductase, EC 1.5.1.2
   1-Pyrroline-5-carboxylate + 2 H+ + Nicotinamide adenine dinucleotide phosphate - reduced → Nicotinamide adenine dinucleotide phosphate + L-Proline  (cytosol)
   Genes: WP_002846102.1

9. Pyrroline-5-carboxylate reductase(nadh), EC 1.5.99.8
   1-Pyrroline-5-carboxylate + 2 H+ + Nicotinamide adenine dinucleotide - reduced → Nicotinamide adenine dinucleotide + L-Proline  (cytosol)
   Genes: WP_002846102.1

Subsystem: Arginine and proline metabolism